One subsystem of MGYG000317366.gff (ParkinsonLab/ChickenGIT_modeling), a genome-scale metabolic model of an organism or community that the file does not name: 8 reactions and 1 gene.

- H2O + Acetamide => Acetate + NH3 in the cytosol. Acetamide amidohydrolase (EC 3.5.1.4), encoded by MGYG000317366_1_50247_48787.
- H2O + H+ + 2-Phenylacetamide => NH3 + PACT in the cytosol. 2-phenylacetamide amidohydrolase (EC 3.5.1.4), encoded by MGYG000317366_1_50247_48787.
- H2O + Indole-3-acetamide => NH3 + Indoleacetate in the cytosol. Indole-3-acetamide amidohydrolase (EC 3.5.1.4), encoded by MGYG000317366_1_50247_48787.
- H2O + 4-Guanidinobutanamide => NH3 + 4-Guanidinobutanoate in the cytosol. 4-Guanidinobutanamide amidohydrolase (EC 3.5.1.4), encoded by MGYG000317366_1_50247_48787.
- H2O + Acrylamide => NH3 + Acrylate in the cytosol. AMID5 (EC 3.5.1.4), encoded by MGYG000317366_1_50247_48787.
- H2O + Benzamide => NH3 + Benzoate in the cytosol. Acylamide aminohydrolase (EC 3.5.1.4), encoded by MGYG000317366_1_50247_48787.
- H2O + Monocarboxylic acid amide => NH3 + Carboxylic acid in the cytosol. Monocarboxylic acid amide amidohydrolase (EC 3.5.1.4), encoded by MGYG000317366_1_50247_48787.
- H2O + Nicotinamide => NH3 + Niacin in the cytosol. Nicotinamidase (EC 3.5.1.4), encoded by MGYG000317366_1_50247_48787.

Subsystem: indole-3-acetate biosynthesis III (bacteria)